Vitamin B6 metabolism in Parabacteroides merdae ATCC 43184
Subsystem of Parabacteroides merdae ATCC 43184 (cgj-tang/MAMBO_MCMC_run), a genome-scale metabolic model of Parabacteroides merdae ATCC 43184. It holds 5 reactions and 3 genes.
The model file names no subsystems; reactions are grouped by the subsystem or pathway that their identifiers have in BiGG, VMH, KEGG or MetaCyc, so a group may be only a fragment of its pathway.

reaction | equation | compartment | EC | gene rule | PMID
PHTHRDH: NAD-dependent threonine 4-phosphate dehydrogenase | NAD+ + O-Phospho-4-hydroxy-L-threonine <-> 2-Amino-3-oxo-4-phosphonooxybutyrate + H+ + NADH | cytosol | 1.1.1.262 | 0000000.0.peg.1249 [g508] | -
AMOPBHL: 4-hydroxythreonine-4-phosphate dehydrogenase | 2-Amino-3-oxo-4-phosphonooxybutyrate + H+ -> 3-Amino-2-oxopropyl phosphate + CO2 | cytosol | 1.1.1.262 | - | -
PDX5PSYN: pyridoxine 5-phosphate synthase | 3-Amino-2-oxopropyl phosphate + 1-deoxy-D-xylulose 5-phosphate -> 2 H2O + H+ + Pyridoxine 5'-phosphate + phosphate | cytosol | 2.6.99.2 | 0000000.0.peg.2840 [g479] | -
PYAM5POr: pyridoxamine 5'-phosphate oxidase | H2O + O2 + Pyridoxamine 5'-phosphate -> Hydrogen peroxide + Ammonium + Pyridoxal 5'-phosphate | cytosol | 1.4.3.5 | 411477.4.peg.2351 [g477] | -
r0389: Pyridoxine:oxygen oxidoreductase (deaminating) Vitamin B6 metabolism EC:1.1.3.12 | O2 + Pyridoxine <-> Hydrogen peroxide + Pyridoxal | cytosol | 1.1.3.12 | - | -

Genes: 0000000.0.peg.2840, 0000000.0.peg.1249, 411477.4.peg.2351